One subsystem of Path2Models BMID000000142005, a genome-scale metabolic model of Myxococcus fulvus (strain ATCC BAA-855 / HW-1): 1 reaction and 1 gene.
The model assigns no subsystems; reactions are grouped by the KEGG pathway of their KEGG reaction, so a group may be only a fragment of its pathway. Arrows are two-way because the pipeline did not curate directions.

1. S-Adenosyl-L-methionine:caffeoyl-CoA 3-O-methyltransferase, EC 2.1.1.104
   H(+) + S-adenosyl-L-homocysteine + feruloyl-CoA <=> S-adenosyl-L-methionine + caffeoyl-CoA  (intracellular)
   Genes: MetaCyc_GJEO_3258_MONOMER

Subsystem: Stilbenoid, diarylheptanoid and gingerol biosynthesis